One subsystem of O_splanchnicus (behzadk/ParaGEM), a genome-scale metabolic model of an organism or community that the file does not name: 4 reactions and 4 genes.
The model file names no subsystems; reactions are grouped by the subsystem or pathway that their identifiers have in BiGG, VMH, KEGG or MetaCyc, so a group may be only a fragment of its pathway.

reaction | equation | compartment | EC | gene rule | PMID
Methylglyoxal synthase | Dihydroxyacetone phosphate -> Methylglyoxal + Phosphate | cytosol | 4.2.3.3 | ADY32444_1 or ADY32917_1 (can also be spontaneous) | -
Aldose reductase (methylglyoxal) | H+ + Methylglyoxal + NADPH -> Acetol + NADP+ | cytosol | 1.1.1.- | - | -
Lactoylglutathione lyase | Reduced glutathione + Methylglyoxal -> (R)-S-Lactoylglutathione | cytosol | 4.4.1.5 | ADY33910_1 | -
Hydroxyacylglutathione hydrolase | H2O + (R)-S-Lactoylglutathione -> Reduced glutathione + H+ + D-Lactate | cytosol | 3.1.2.6 | ADY32047_1 | -

Subsystem: Methylglyoxal Metabolism